Dorea longicatena DSM 13814 (cgj-tang/MAMBO_MCMC_run): Purine and Pyrimidine Biosynthesis
Organism: Dorea longicatena DSM 13814
21 reactions and 29 genes.
The model file names no subsystems; reactions are grouped by the subsystem or pathway that their identifiers have in BiGG, VMH, KEGG or MetaCyc, so a group may be only a fragment of its pathway.

1. adenylosuccinate synthase, EC 6.3.4.4
   L-aspartate(1-) + GTP + IMP -> N6-(1,2-Dicarboxyethyl)-AMP + GDP + 2 proton + hydrogenphosphate  (cytosol)
   Genes: 411462.6.peg.1764

2. adenylsuccinate lyase, EC 4.3.2.2
   N6-(1,2-Dicarboxyethyl)-AMP <-> AMP + Fumarate  (cytosol)
   Genes: 411462.6.peg.673

3. adenylosuccinate lyase, EC 4.3.2.2
   (S)-2-[5-Amino-1-(5-phospho-D-ribosyl)imidazole-4-carboxamido]succinate <-> 5-Amino-1-(5-Phospho-D-ribosyl)imidazole-4-carboxamide + Fumarate  (cytosol)
   Genes: 411462.6.peg.673

4. phosphoribosylaminoimidazolecarboxamide formyltransferase, EC 2.1.2.3
   10-Formyltetrahydrofolate + 5-Amino-1-(5-Phospho-D-ribosyl)imidazole-4-carboxamide <-> 5-Formamido-1-(5-phospho-D-ribosyl)imidazole-4-carboxamide + 5,6,7,8-Tetrahydrofolate  (cytosol)
   Genes: 411462.6.peg.1885

5. IMP cyclohydrolase, EC 3.5.4.10
   Water + IMP <-> 5-Formamido-1-(5-phospho-D-ribosyl)imidazole-4-carboxamide  (cytosol)
   Genes: 411462.6.peg.1884

6. Fumarate dependent DHORD, EC 1.3.98.1
   (S)-dihydroorotate + Fumarate -> Orotate + Succinate  (cytosol)

7. aspartate carbamoyltransferase, EC 2.1.3.2
   L-aspartate(1-) + Carbamoyl phosphate -> N-Carbamoyl-L-aspartate + proton + hydrogenphosphate  (cytosol)
   Genes: 411462.6.peg.626

8. dihydroorotase, EC 3.5.2.3
   (S)-dihydroorotate + Water <-> N-Carbamoyl-L-aspartate + proton  (cytosol)
   Genes: 411462.6.peg.319

9. CTP synthase (glutamine), EC 6.3.4.2
   ATP + L-glutamine + Water + UTP -> ADP + CTP + L-glutamate(1-) + 2 proton + hydrogenphosphate  (cytosol)
   Genes: 411462.6.peg.203

10. dihydoorotic acid dehydrogenase (quinone8), EC 1.3.5.2
   (S)-dihydroorotate + Ubiquinone-8 -> Orotate + Ubiquinol-8  (cytosol)
   Genes: 0000000.0.peg.1817 and 0000000.0.peg.1818

11. dihydroorotic acid (menaquinone-8), EC 1.3.5.2
   (S)-dihydroorotate + Menaquinone 8 -> Menaquinol 8 + Orotate  (cytosol)
   Genes: 411462.6.peg.1817 and 411462.6.peg.1818

12. (S)-Dihydroorotateoxygen oxidoreductase, EC 1.3.3.1
   (S)-dihydroorotate + O2 -> Hydrogen peroxide + Orotate  (cytosol)
   Genes: 0000000.0.peg.1817 and 0000000.0.peg.1818

13. glutamine phosphoribosyldiphosphate amidotransferase, EC 2.4.2.14
   L-glutamine + Water + 5-Phospho-alpha-D-ribose 1-diphosphate -> L-glutamate(1-) + Diphosphate + 5-Phospho-beta-D-ribosylamine  (cytosol)
   Genes: 411462.6.peg.674

14. IMP dehydrogenase, EC 1.1.1.205
   Water + IMP + Nicotinamide adenine dinucleotide -> proton + Nicotinamide adenine dinucleotide - reduced + Xanthosine 5'-phosphate  (cytosol)
   Genes: 411462.6.peg.2326

15. GMP synthase, EC 6.3.5.2
   ATP + L-glutamine + Water + Xanthosine 5'-phosphate -> AMP + L-glutamate(1-) + GMP + 2 proton + Diphosphate  (cytosol)
   Genes: 411462.6.peg.791

16. guanylate kinase (GMPdATP), EC 2.7.4.8
   dATP + GMP <-> dADP + GDP  (cytosol)
   Genes: 0000000.0.peg.2596 or 0000000.0.peg.619

17. orotidine-5'-phosphate decarboxylase, EC 4.1.1.23
   proton + Orotidine 5'-phosphate -> carbon dioxide + UMP  (cytosol)
   Genes: 411462.6.peg.1819

18. phosphoribosylaminoimidazolesuccinocarboxamide synthase, EC 6.3.2.6
   5-amino-1-(5-phospho-D-ribosyl)imidazole-4-carboxylate + L-aspartate(1-) + ATP -> (S)-2-[5-Amino-1-(5-phospho-D-ribosyl)imidazole-4-carboxamido]succinate + ADP + proton + hydrogenphosphate  (cytosol)
   Genes: 411462.6.peg.2050

19. phosphoribosylformylglycinamidine synthase, EC 1.1.1.21
   ATP + N2-Formyl-N1-(5-phospho-D-ribosyl)glycinamide + L-glutamine + Water -> ADP + 2-(Formamido)-N1-(5-phospho-D-ribosyl)acetamidine + L-glutamate(1-) + proton + hydrogenphosphate  (cytosol)
   Genes: 411462.6.peg.1789

20. phosphoribosylaminoimidazole synthase, EC 6.3.3.1
   ATP + 2-(Formamido)-N1-(5-phospho-D-ribosyl)acetamidine -> ADP + 5-amino-1-(5-phospho-D-ribosyl)imidazole + 2 proton + hydrogenphosphate  (cytosol)
   Genes: 411462.6.peg.1808

21. yUMP synthetase, EC 4.2.1.70
   alpha-D-Ribose 5-phosphate + uracil <-> Water + Pseudouridine 5-phosphate  (cytosol)
   Genes: (0000000.0.peg.1111 and 0000000.0.peg.1412) or (0000000.0.peg.1412 and 0000000.0.peg.324) or (0000000.0.peg.1412 and 0000000.0.peg.339) or (0000000.0.peg.350 and 0000000.0.peg.419 and 0000000.0.peg.423 and 0000000.0.peg.486 and 0000000.0.peg.801) or (0000000.0.peg.350 and 0000000.0.peg.423 and 0000000.0.peg.801) or (0000000.0.peg.419 and 0000000.0.peg.423 and 0000000.0.peg.486)